SRR9206397.asm1 (Gibbons-Lab/2021_microbiome_course_data): NAD Metabolism
Organism: an organism or community that the file does not name
5 reactions and 3 genes.
The model file names no subsystems; reactions are grouped by the subsystem or pathway that their identifiers have in BiGG, VMH, KEGG or MetaCyc, so a group may be only a fragment of its pathway.

1. Nicotinate-mononucleotide adenylyltransferase, EC 6.3.5.1
   ATP + Deamino-NAD+ + L-Glutamine + H2O -> AMP + L-Glutamate + H+ + NAD+ + Diphosphate  (cytosol)
   Genes: k141_78_82
   Rhea 24384, 24385; KEGG R00257; MetaNetX MNXR97678

2. Nicotinamide ribonucleotide phosphohydrolase, EC 3.1.3.-, 3.1.3.5
   H2O + NMN -> Phosphate + N Ribosylnicotinamide  (cytosol)
   Genes: k141_133_250
   Rhea 30815, 30816; KEGG R02323; MetaNetX MNXR101970

3. Purine nucleoside phosphorylase, EC 2.4.2.1
   Phosphate + N Ribosylnicotinamide <-> H+ + Nicotinamide + Alpha-D-Ribose 1-phosphate  (cytosol)
   Genes: k141_18_13
   KEGG R02294; MetaNetX MNXR103048

4. Nucleotide phosphatase, EC 2.4.2.1
   H+ + Nicotinate + Alpha-D-Ribose 1-phosphate -> Nicotinate D-ribonucleoside + Phosphate  (cytosol)
   Genes: k141_18_13
   KEGG R02295; MetaNetX MNXR102011

5. 5'-nucleotidase, EC 3.1.3.-, 3.1.3.5
   H2O + Nicotinate D-ribonucleotide -> Nicotinate D-ribonucleoside + Phosphate  (cytosol)
   Genes: k141_133_250
   Rhea 30935, 30936; KEGG R03346; MetaNetX MNXR102027